Pathway: Pyrimidine metabolism - Listeria monocytogenes N53-1 (serotype 1/2a)
KEGG pathway lmob00240
Organism: Listeria monocytogenes N53-1 (serotype 1/2a) (Prokaryotes > Bacteria > Bacilli > Listeria)
The steps and any description are KEGG's general ones. This genome's genes are matched to them by orthology.
Class: Metabolism > Nucleotide metabolism

## Pyrimidine deoxyribonucleotide biosynthesis, UDP => dTTP (module M00938, complete in this genome)
1. UDP => dUDP. dUDP + Thioredoxin disulfide + H2O <=> Thioredoxin + UDP (R02018, EC 1.17.4.1). Catalysed by ribonucleoside-diphosphate reductase alpha chain: BN419_2599; ribonucleoside-diphosphate reductase beta chain: BN419_2598.
2. dUDP <=> dUTP. ATP + dUDP <=> ADP + dUTP (R02331, EC 2.7.4.6). Catalysed by nucleoside-diphosphate kinase: BN419_2318.
3. dUTP => dUMP. dUTP + H2O <=> dUMP + Diphosphate (R02100, EC 3.6.1.23). Catalysed by dUTP diphosphatase: BN419_2028.
4. dUMP => dTMP. dUMP + 5,10-Methylenetetrahydrofolate <=> Dihydrofolate + dTMP (R02101, EC 2.1.1.45). Catalysed by thymidylate synthase: BN419_2257.
5. dTMP => dTDP. ATP + dTMP <=> ADP + dTDP (R02094, EC 2.7.4.9). Catalysed by dTMP kinase: BN419_3196.
6. dTDP <=> dTTP. ATP + dTDP <=> ADP + dTTP (R02093, EC 2.7.4.6). Catalysed by nucleoside-diphosphate kinase: BN419_2318.

## Pyrimidine ribonucleotide biosynthesis, UMP => UDP/UTP,CDP/CTP (module M00052, complete in this genome)
1. UMP <=> UDP. ATP + UMP <=> ADP + UDP (R00158, EC 2.7.4.22). Catalysed by uridylate kinase: BN419_1543.
2. UDP <=> UTP. ATP + UDP <=> ADP + UTP (R00156, EC 2.7.4.6). Catalysed by nucleoside-diphosphate kinase: BN419_2318.
3. UTP => CTP. ATP + UTP + Ammonia <=> ADP + Orthophosphate + CTP (R00571, EC 6.3.4.2). Catalysed by CTP synthase: BN419_3041. Alternatively: ATP + UTP + L-Glutamine + H2O <=> ADP + Orthophosphate + CTP + L-Glutamate (R00573, EC 6.3.4.2). Catalysed by CTP synthase: BN419_3041.
4. CTP <=> CDP. ATP + CDP <=> ADP + CTP (R00570, EC 2.7.4.6). Catalysed by nucleoside-diphosphate kinase: BN419_2318.

## Deoxyribonucleotide biosynthesis, ADP/GDP/CDP/UDP => dATP/dGTP/dCTP/dUTP (module M00053, complete in this genome)
1. ADP => dADP. dADP + Thioredoxin disulfide + H2O <=> Thioredoxin + ADP (R02017, EC 1.17.4.1). Catalysed by ribonucleoside-diphosphate reductase alpha chain: BN419_2599; ribonucleoside-diphosphate reductase beta chain: BN419_2598.
2. dADP => dATP. ATP + dADP <=> ADP + dATP (R01137, EC 2.7.4.6). Catalysed by nucleoside-diphosphate kinase: BN419_2318.
3. New starting compound: GDP => dGDP. dGDP + Thioredoxin disulfide + H2O <=> GDP + Thioredoxin (R02019, EC 1.17.4.1). Catalysed by ribonucleoside-diphosphate reductase alpha chain: BN419_2599; ribonucleoside-diphosphate reductase beta chain: BN419_2598.
4. dGDP => dGTP. ATP + dGDP <=> ADP + dGTP (R01857, EC 2.7.4.6). Catalysed by nucleoside-diphosphate kinase: BN419_2318.
5. New starting compound: CDP => dCDP. dCDP + Thioredoxin disulfide + H2O <=> Thioredoxin + CDP (R02024, EC 1.17.4.1). Catalysed by ribonucleoside-diphosphate reductase alpha chain: BN419_2599; ribonucleoside-diphosphate reductase beta chain: BN419_2598.
6. dCDP <=> dCTP. ATP + dCDP <=> ADP + dCTP (R02326, EC 2.7.4.6). Catalysed by nucleoside-diphosphate kinase: BN419_2318.
7. New starting compound: UDP => dUDP. Reaction R02018 (BN419_2599, BN419_2598), as in step 1 of module M00938.
8. dUDP <=> dUTP. Reaction R02331 (BN419_2318), as in step 2 of module M00938.

## De novo pyrimidine biosynthesis, glutamine (+ PRPP) => UMP (module M00051, partly present)
1. L-Glutamine => Carbamoyl phosphate. 2 ATP + L-Glutamine + HCO3- + H2O <=> 2 ADP + Orthophosphate + L-Glutamate + Carbamoyl phosphate (R00575, EC 6.3.5.5). Catalysed by carbamoyl-phosphate synthase large subunit: BN419_2208; carbamoyl-phosphate synthase small subunit: BN419_2209.
2. Carbamoyl phosphate => N-Carbamoyl-L-aspartate. Reaction R01397. No gene is listed for this step.
3. N-Carbamoyl-L-aspartate <=> (S)-Dihydroorotate. (S)-Dihydroorotate + H2O <=> N-Carbamoyl-L-aspartate (R01993, EC 3.5.2.3). Catalysed by dihydroorotase: BN419_2210.
4. (S)-Dihydroorotate <=> Orotate. (S)-Dihydroorotate + NAD+ <=> Orotate + H+ + NADH (R01869, EC 1.3.1.14). Catalysed by dihydroorotate dehydrogenase electron transfer subunit: BN419_2207; dihydroorotate dehydrogenase (NAD+) catalytic subunit: BN419_2206.
5. Orotate + 5-Phospho-alpha-D-ribose 1-diphosphate <=> Orotidine 5'-phosphate. Orotidine 5'-phosphate + Diphosphate <=> Orotate + 5-Phospho-alpha-D-ribose 1-diphosphate (R01870, EC 2.4.2.10). Catalysed by orotate phosphoribosyltransferase: BN419_2204.
6. Orotidine 5'-phosphate => UMP. Orotidine 5'-phosphate <=> UMP + CO2 (R00965, EC 4.1.1.23). Catalysed by orotidine-5'-phosphate decarboxylase: BN419_2205.

## Further reactions
* Uracil => UMP. UMP + Diphosphate <=> Uracil + 5-Phospho-alpha-D-ribose 1-diphosphate (R00966, EC 2.4.2.9). Catalysed by uracil phosphoribosyltransferase: BN419_3014; pyrimidine operon attenuation protein / uracil phosphoribosyltransferase: BN419_2216.
* UMP => Uridine. UMP + H2O <=> Uridine + Orthophosphate (R00963, EC 3.1.3.5). Catalysed by 5'-nucleotidase: BN419_0141.
* Uridine => UMP. ATP + Uridine <=> ADP + UMP (R00964, EC 2.7.1.48). Catalysed by uridine kinase: BN419_1755.
* Uracil <=> Pseudouridine 5'-phosphate. Uracil + D-Ribose 5-phosphate <=> Pseudouridine 5'-phosphate + H2O (R01055, EC 4.2.1.70). Catalysed by pseudouridylate synthase: BN419_2774.
* Uridine => UMP. UTP + Uridine <=> UDP + UMP (R00967). Catalysed by uridine kinase: BN419_1755.
* Uridine => UMP. GTP + Uridine <=> GDP + UMP (R00968, EC 2.7.1.48). Catalysed by uridine kinase: BN419_1755.
* Uridine => UMP. ITP + Uridine <=> IDP + UMP (R00970). Catalysed by uridine kinase: BN419_1755.
* Uridine <=> Uracil. Uridine + Orthophosphate <=> Uracil + alpha-D-Ribose 1-phosphate (R01876, EC 2.4.2.2). Catalysed by pyrimidine-nucleoside phosphorylase: BN419_2394.
* Uridine => UMP. dGTP + Uridine <=> dGDP + UMP (R01880). Catalysed by uridine kinase: BN419_1755.
* Uridine => UMP. dTTP + Uridine <=> dTDP + UMP (R02097). Catalysed by uridine kinase: BN419_1755.
* Uridine => UMP. dCTP + Uridine <=> dCDP + UMP (R02327). Catalysed by uridine kinase: BN419_1755.
* Uridine => UMP. dUTP + Uridine <=> dUDP + UMP (R02332). Catalysed by uridine kinase: BN419_1755.
* dUMP => dUDP. ATP + dUMP <=> ADP + dUDP (R02098, EC 2.7.4.9). Catalysed by dTMP kinase: BN419_3196.
* dUMP => Deoxyuridine. dUMP + H2O <=> Deoxyuridine + Orthophosphate (R02102, EC 3.1.3.5). Catalysed by 5'-nucleotidase: BN419_0141.
* Deoxyuridine <=> Uracil. Deoxyuridine + Orthophosphate <=> Uracil + 2-Deoxy-D-ribose 1-phosphate (R02484, EC 2.4.2.2). Catalysed by pyrimidine-nucleoside phosphorylase: BN419_2394.
* dTMP => Thymidine. dTMP + H2O <=> Thymidine + Orthophosphate (R01569, EC 3.1.3.5). Catalysed by 5'-nucleotidase: BN419_0141.
* Thymidine <=> Thymine + 2-Deoxy-D-ribose 1-phosphate. Thymidine + Orthophosphate <=> Thymine + 2-Deoxy-D-ribose 1-phosphate (R01570, EC 2.4.2.2). Catalysed by pyrimidine-nucleoside phosphorylase: BN419_2394.
* UTP => dUTP. UTP + Formate <=> dUTP + CO2 + H2O (R11635, EC 1.1.98.6). Catalysed by ribonucleoside-triphosphate reductase (formate): BN419_0323, BN419_0324.
* Cytosine <=> Cytidine. Cytidine + Orthophosphate <=> Cytosine + alpha-D-Ribose 1-phosphate (R02296, EC 2.4.2.2). Catalysed by pyrimidine-nucleoside phosphorylase: BN419_2394.
* Cytidine => CMP. ATP + Cytidine <=> ADP + CMP (R00513, EC 2.7.1.48). Catalysed by uridine kinase: BN419_1755.
* CMP => Cytidine. CMP + H2O <=> Cytidine + Orthophosphate (R00511, EC 3.1.3.5). Catalysed by 5'-nucleotidase: BN419_0141.
* Cytidine => CMP. UTP + Cytidine <=> UDP + CMP (R00516). Catalysed by uridine kinase: BN419_1755.
* CMP <=> CDP. ATP + CMP <=> ADP + CDP (R00512, EC 2.7.4.25). Catalysed by CMP/dCMP kinase: BN419_2329.
* dCMP => dUMP. dCMP + H2O <=> dUMP + Ammonia (R01663, EC 3.5.4.12). Catalysed by dCMP deaminase: BN419_1740.
* dCMP => Deoxycytidine. dCMP + H2O <=> Deoxycytidine + Orthophosphate (R01664, EC 3.1.3.5). Catalysed by 5'-nucleotidase: BN419_0141.
* dCMP <=> dCDP. ATP + dCMP <=> ADP + dCDP (R01665, EC 2.7.4.25). Catalysed by CMP/dCMP kinase: BN419_2329.
* 2'-Deoxy-5-hydroxymethylcytidine-5'-diphosphate => 2'-Deoxy-5-hydroxymethylcytidine-5'-triphosphate. 2'-Deoxy-5-hydroxymethylcytidine-5'-diphosphate + ATP <=> 2'-Deoxy-5-hydroxymethylcytidine-5'-triphosphate + ADP (R00139, EC 2.7.4.6). Catalysed by nucleoside-diphosphate kinase: BN419_2318.
* Deoxycytidine => Deoxyuridine. Deoxycytidine + H2O <=> Deoxyuridine + Ammonia (R02485, EC 3.5.4.5). Catalysed by cytidine deaminase: BN419_1714.
* Cytidine => CMP. GTP + Cytidine <=> GDP + CMP (R00517, EC 2.7.1.48). Catalysed by uridine kinase: BN419_1755.
* Cytidine => CMP. dATP + Cytidine <=> dADP + CMP (R01548). Catalysed by uridine kinase: BN419_1755.
* Cytidine => Uridine. Cytidine + H2O <=> Uridine + Ammonia (R01878, EC 3.5.4.5). Catalysed by cytidine deaminase: BN419_1714.
* Cytidine => CMP. dGTP + Cytidine <=> dGDP + CMP (R02091). Catalysed by uridine kinase: BN419_1755.
* Cytidine => CMP. dCTP + Cytidine <=> dCDP + CMP (R02371). Catalysed by uridine kinase: BN419_1755.
* Cytidine => CMP. dUTP + Cytidine <=> dUDP + CMP (R02372). Catalysed by uridine kinase: BN419_1755.
* CTP => dCTP. CTP + Formate <=> dCTP + CO2 + H2O (R11636, EC 1.1.98.6). Catalysed by ribonucleoside-triphosphate reductase (formate): BN419_0323, BN419_0324.
* 2',3'-Cyclic UMP => 3'-UMP. 2',3'-Cyclic UMP + H2O <=> 3'-UMP (R03538, EC 3.1.4.16). Catalysed by 2',3'-cyclic-nucleotide 2'-phosphodiesterase: BN419_1642.
* 2',3'-Cyclic CMP => 3'-CMP. 2',3'-Cyclic CMP + H2O <=> 3'-CMP (R03929, EC 3.1.4.16). Catalysed by 2',3'-cyclic-nucleotide 2'-phosphodiesterase: BN419_1642.

## Modules complete in this genome
* Pyrimidine ribonucleotide biosynthesis, UMP => UDP/UTP,CDP/CTP (M00052)
* Deoxyribonucleotide biosynthesis, ADP/GDP/CDP/UDP => dATP/dGTP/dCTP/dUTP (M00053)
* Pyrimidine deoxyribonucleotide biosynthesis, UDP => dTTP (M00938)
